Nitrosomonas_0 (cgj-tang/MAMBO_MCMC_run): Alanine, aspartate and glutamate metabolism
Organism: Nitrosomonas europaea ATCC 19718
15 reactions and 15 genes.
The model file names no subsystems; reactions are grouped by the subsystem or pathway that their identifiers have in BiGG, VMH, KEGG or MetaCyc, so a group may be only a fragment of its pathway.

1. Succinate-semialdehyde:NADP+ oxidoreductase, EC 1.2.1.16, 1.2.1.79
   H2O + NADP + 4-Oxobutanoate -> NADPH + Succinate + 2 H+  (cytosol_0)
   Genes: fig|228410.6.peg.2241

2. L-Aspartic acid:oxygen oxidoreductase (deaminating), EC 1.4.3.16, 1.4.3.2
   H2O + O2 + L-Aspartate -> NH3 + H2O2 + Oxaloacetate  (cytosol_0)
   Genes: fig|228410.6.peg.2120

3. L-Aspartate:2-oxoglutarate aminotransferase, EC 2.6.1.1
   2-Oxoglutarate + L-Aspartate <-> L-Glutamate + Oxaloacetate  (cytosol_0)
   Genes: fig|228410.6.peg.881

4. L glutamine D fructose 6 phosphate isomerase deaminating, EC 2.6.1.16
   L-Glutamine + D-fructose-6-phosphate <-> L-Glutamate + D-Glucosamine phosphate  (cytosol_0)
   Genes: (fig|228410.6.peg.236) or (fig|228410.6.peg.2649)

5. L-Glutamate:ammonia ligase (ADP-forming), EC 6.3.1.2
   ATP + NH3 + L-Glutamate -> ADP + Phosphate + L-Glutamine + H+  (cytosol_0)
   Genes: fig|228410.6.peg.563

6. L-aspartate:L-glutamine amido-ligase (AMP-forming), EC 6.3.5.4
   H2O + ATP + L-Aspartate + L-Glutamine -> PPi + AMP + L-Glutamate + 2 H+ + L-Asparagine  (cytosol_0)
   Genes: fig|228410.6.peg.1249

7. L-Glutamate:NADP+ oxidoreductase (deaminating), EC 1.4.1.3, 1.4.1.4
   H2O + NADP + L-Glutamate <-> NADPH + NH3 + 2-Oxoglutarate + H+  (cytosol_0)
   Genes: fig|228410.6.peg.1808

8. L-Glutamate:NADP+ oxidoreductase (transaminating), EC 1.4.1.13
   NADP + 2 L-Glutamate <-> NADPH + 2-Oxoglutarate + L-Glutamine + H+  (cytosol_0)
   Genes: (fig|228410.6.peg.963) and unknown gene

9. L-Glutamine amidohydrolase, EC 3.5.1.2, 3.5.1.38, 6.3.5.4
   H2O + L-Glutamine -> NH3 + L-Glutamate  (cytosol_0)
   Genes: fig|228410.6.peg.2125

10. L-Alanine:glyoxylate aminotransferase, EC 2.6.1.44
   L-Alanine + Glyoxalate <-> Pyruvate + Glycine  (cytosol_0)
   Genes: (fig|228410.6.peg.37) and (fig|228410.6.peg.37)

11. L-Alanine:NAD+ oxidoreductase (deaminating), EC 1.4.1.1
   H2O + NAD + L-Alanine <-> NADH + NH3 + Pyruvate + H+  (cytosol_0)
   Genes: fig|228410.6.peg.24

12. Succinate-semialdehyde:NAD+ oxidoreductase, EC 1.2.1.16, 1.2.1.24
   H2O + NAD + 4-Oxobutanoate -> NADH + Succinate + 2 H+  (cytosol_0)
   Genes: fig|228410.6.peg.2241

13. Carbon dioxide ammonia ligase ADP forming carbamate phosphorylating, EC 6.3.4.16, 6.3.4.16-
   H2O + 2 ATP + CO2 + NH3 <-> 2 ADP + Phosphate + 3 H+ + Carbamoylphosphate  (cytosol_0)
   Genes: fig|228410.6.peg.1158

14. L-Citrulline:L-aspartate ligase (AMP-forming), EC 6.3.4.5
   ATP + L-Aspartate + Citrulline <-> PPi + AMP + 2 H+ + L-Argininosuccinate  (cytosol_0)
   Genes: fig|228410.6.peg.1615

15. 2 Nomega L argininosuccinate arginine lyase fumarate forming, EC 4.3.2.1
   L-Argininosuccinate <-> L-Arginine + Fumarate  (cytosol_0)
   Genes: fig|228410.6.peg.2075

Genes: fig|228410.6.peg.2241, fig|228410.6.peg.2120, fig|228410.6.peg.1249, fig|228410.6.peg.2075, fig|228410.6.peg.37, fig|228410.6.peg.236, fig|228410.6.peg.2649, fig|228410.6.peg.563, fig|228410.6.peg.1158, fig|228410.6.peg.2125, fig|228410.6.peg.1808, fig|228410.6.peg.24, fig|228410.6.peg.881, fig|228410.6.peg.1615, fig|228410.6.peg.963